BtaSBML2964 (kaist-sbml/BtaSBML2964): Transport reactions (part 2 of 18)
Organism: Homo sapiens
4054 reactions and 568 genes.

177. MAR06019
   butyrate [cytosol] + pyruvate [extracellular] ⇌ butyrate [extracellular] + pyruvate [cytosol]
   Genes: SLC16A7 or SLC16A8 or SLC16A4 or SLC16A3 or SLC16A5 or SLC16A1 or SLC16A6
   Evidence: PMID 12739169

178. MAR06027
   AKG [cytosol] + butyrate [extracellular] ⇌ AKG [extracellular] + butyrate [cytosol]
   Genes: SLC16A7 or SLC16A8 or SLC16A4 or SLC16A3 or SLC16A5 or SLC16A1 or SLC16A6
   Evidence: PMID 12739169

179. MAR06023
   AKG [cytosol] + formate [extracellular] ⇌ AKG [extracellular] + formate [cytosol]
   Genes: SLC16A7 or SLC16A8 or SLC16A4 or SLC16A3 or SLC16A5 or SLC16A1 or SLC16A6
   Evidence: PMID 12739169

180. MAR06024
   AKG [cytosol] + propanoate [extracellular] ⇌ AKG [extracellular] + propanoate [cytosol]
   Genes: SLC16A7 or SLC16A8 or SLC16A4 or SLC16A3 or SLC16A5 or SLC16A1 or SLC16A6
   Evidence: PMID 12739169

181. MAR06026
   AKG [cytosol] + L-lactate [extracellular] ⇌ AKG [extracellular] + L-lactate [cytosol]
   Genes: SLC16A7 or SLC16A8 or SLC16A4 or SLC16A3 or SLC16A5 or SLC16A1 or SLC16A6
   Evidence: PMID 12739169

182. MAR06028
   AKG [cytosol] + retinoate [extracellular] ⇌ AKG [extracellular] + retinoate [cytosol]
   Genes: SLC16A7 or SLC16A8 or SLC16A4 or SLC16A3 or SLC16A5 or SLC16A1 or SLC16A6
   Evidence: PMID 12739169

183. Transport of Kynurenic Acid
   AKG [cytosol] + 4-hydroxy-2-quinolinecarboxylic acid [extracellular] ⇌ 4-hydroxy-2-quinolinecarboxylic acid [cytosol] + AKG [extracellular]
   Genes: SLC22A8 or SLC22A6

184. Transport of Kynurenic Acid
   4-hydroxy-2-quinolinecarboxylic acid [extracellular] ⇌ 4-hydroxy-2-quinolinecarboxylic acid [cytosol]

185. Transport of 2-Oxoadipate by Alpha-Ketoglutarate Antiport, EC 3.1.1.4
   2-oxoadipate [cytosol] + AKG [extracellular] ⇌ AKG [cytosol] + 2-oxoadipate [extracellular]

186. MAR09623
   AKG [cytosol] + dehydroepiandrosterone sulfate [extracellular] → AKG [extracellular] + dehydroepiandrosterone sulfate [cytosol]
   Genes: SLC22A7 or SLC22A11

187. Transport of Homovanillate by Oat3
   AKG [extracellular] + homovanillate [cytosol] ⇌ AKG [cytosol] + homovanillate [extracellular]
   Genes: SLC22A8
   Evidence: PMID 11967025, 12679720, 21865262

188. MAR09624
   AKG [cytosol] + estrone 3-sulfate [extracellular] → AKG [extracellular] + estrone 3-sulfate [cytosol]
   Genes: SLC22A7 or SLC22A11

189. Transport of 3-Hydroxy-Glutarate, Extracellular, Antiport
   AKG [extracellular] + 3-Hydroxy-Glutarate [cytosol] ⇌ AKG [cytosol] + 3-Hydroxy-Glutarate [extracellular]
   Genes: SLC22A8

190. MAR08022
   AKG [cytosol] + L-2-aminoadipate [mitochondria] ⇌ AKG [mitochondria] + L-2-aminoadipate [cytosol]
   Genes: SLC25A21

191. MAR04237
   2-oxoadipate [cytosol] + AKG [mitochondria] ⇌ 2-oxoadipate [mitochondria] + AKG [cytosol]
   Genes: SLC25A21
   Evidence: PMID 14598172

192. MAR04851
   AKG [cytosol] + succinate [mitochondria] ⇌ AKG [mitochondria] + succinate [cytosol]
   Genes: SLC25A10
   Evidence: PMID 14598172, 17173541, 18406340, 10585886, 4424886, 4441366, 5099217, 8329439

193. MAR04852
   AKG [cytosol] + malate [mitochondria] ⇌ AKG [mitochondria] + malate [cytosol]
   Genes: SLC25A11
   Evidence: PMID 14598172, 17173541, 18406340, 10585886, 4424886, 4441366, 5099217, 8329439

194. MAR06286
   AKG [mitochondria] + citrate [cytosol] + H+ [cytosol] → AKG [cytosol] + citrate [mitochondria] + H+ [mitochondria]
   Genes: SLC25A1
   Evidence: PMID 14598172

195. MAR06330
   AKG [cytosol] + Pi [mitochondria] → AKG [mitochondria] + Pi [cytosol]
   Genes: SLC25A10
   Evidence: PMID 14598172, 10585886, 4424886, 4441366, 5099217, 8329439

196. MAR06289
   AKG [mitochondria] + H+ [cytosol] + isocitrate [cytosol] → AKG [cytosol] + H+ [mitochondria] + isocitrate [mitochondria]
   Genes: SLC25A1
   Evidence: PMID 14598172

197. MAR06391
   AKG [cytosol] + GSH [mitochondria] ⇌ AKG [mitochondria] + GSH [cytosol]
   Genes: SLC25A11
   Evidence: PMID 15845418

198. MAR06293
   AKG [mitochondria] + cis-aconitate [cytosol] + H+ [cytosol] → AKG [cytosol] + cis-aconitate [mitochondria] + H+ [mitochondria]
   Genes: SLC25A1
   Evidence: PMID 14598172

199. MAR00713
   AKG [cytosol] + isocitrate [peroxisome] → AKG [peroxisome] + isocitrate [cytosol]
   Genes: HIF1A
   Evidence: PMID 16919238, 14598172, 18406340, 8132483, 16919238, 17173541

200. MAR07797
   AKG [cytosol] ⇌ AKG [peroxisome]

201. MAR04972
   citrate [cytosol] + isocitrate [mitochondria] ⇌ citrate [mitochondria] + isocitrate [cytosol]
   Genes: SLC25A1
   Evidence: PMID 14598172

202. MAR04964
   citrate [mitochondria] + H+ [mitochondria] + malate [cytosol] → citrate [cytosol] + H+ [cytosol] + malate [mitochondria]
   Genes: SLC25A1
   Evidence: PMID 14598172, 18406340, 8132483, 16919238, 17173541

203. MAR04971
   citrate [mitochondria] + PEP [cytosol] ⇌ citrate [cytosol] + PEP [mitochondria]
   Genes: SLC25A1
   Evidence: PMID 14598172

204. MAR06276
   cis-aconitate [cytosol] + citrate [mitochondria] ⇌ cis-aconitate [mitochondria] + citrate [cytosol]
   Genes: SLC25A1
   Evidence: PMID 14598172

205. MAR06277
   cis-aconitate [cytosol] + isocitrate [mitochondria] ⇌ cis-aconitate [mitochondria] + isocitrate [cytosol]
   Genes: SLC25A1
   Evidence: PMID 14598172

206. MAR06298
   cis-aconitate [mitochondria] + PEP [cytosol] ⇌ cis-aconitate [cytosol] + PEP [mitochondria]
   Genes: SLC25A1
   Evidence: PMID 14598172

207. MAR06294
   cis-aconitate [cytosol] + H+ [cytosol] + succinate [mitochondria] → cis-aconitate [mitochondria] + H+ [mitochondria] + succinate [cytosol]
   Genes: SLC25A1
   Evidence: PMID 14598172

208. Mitochondrial Carrier (Mc) Tcdb:2.A.29.7.2
   AKG [cytosol] + cis-aconitate [mitochondria] ⇌ AKG [mitochondria] + cis-aconitate [cytosol]
   Genes: SLC25A1
   Evidence: PMID 14598172, 16919238, 17173541, 18406340, 8132483

209. Mitochondrial Carrier (Mc) Tcdb:2.A.29.7.2
   AKG [cytosol] + isocitrate [mitochondria] ⇌ AKG [mitochondria] + isocitrate [cytosol]
   Genes: SLC25A1
   Evidence: PMID 14598172, 16919238, 17173541, 18406340, 8132483

210. Mitochondrial Carrier (Mc) Tcdb:2.A.29.7.2
   AKG [cytosol] + citrate [mitochondria] ⇌ AKG [mitochondria] + citrate [cytosol]
   Genes: SLC25A1
   Evidence: PMID 14598172, 16919238, 17173541, 18406340, 8132483

211. MAR06287
   citrate [cytosol] + H+ [cytosol] + succinate [mitochondria] → citrate [mitochondria] + H+ [mitochondria] + succinate [cytosol]
   Genes: SLC25A1
   Evidence: PMID 14598172

212. MAR04957
   citrate [mitochondria] → citrate [cytosol]

213. MAR06288
   citrate [cytosol] + H+ [cytosol] + oxalate [mitochondria] → citrate [mitochondria] + H+ [mitochondria] + oxalate [cytosol]
   Genes: SLC25A1
   Evidence: PMID 14598172

214. Citrate Transport, Mitochondrial, EC 4.2.1.56
   citrate [cytosol] + malate [mitochondria] ⇌ citrate [mitochondria] + malate [cytosol]
   Genes: SLC25A1
   Evidence: PMID 14598172

215. Mitochondrial Carrier (Mc) Tcdb:2.A.29.7.2
   citrate [cytosol] + succinate [mitochondria] ⇌ citrate [mitochondria] + succinate [cytosol]
   Genes: SLC25A1
   Evidence: PMID 14598172, 16919238, 17173541, 18406340, 8132483

216. Mitochondrial Carrier (Mc) Tcdb:2.A.29.7.2
   citrate [mitochondria] + oxalate [cytosol] ⇌ citrate [cytosol] + oxalate [mitochondria]
   Genes: SLC25A1
   Evidence: PMID 14598172, 16919238, 17173541, 18406340, 8132483

217. MAR06292
   H+ [cytosol] + isocitrate [cytosol] + oxalate [mitochondria] → H+ [mitochondria] + isocitrate [mitochondria] + oxalate [cytosol]
   Genes: SLC25A1
   Evidence: PMID 14598172

218. MAR06297
   isocitrate [mitochondria] + PEP [cytosol] ⇌ isocitrate [cytosol] + PEP [mitochondria]
   Genes: SLC25A1
   Evidence: PMID 14598172

219. MAR06290
   H+ [cytosol] + isocitrate [cytosol] + succinate [mitochondria] → H+ [mitochondria] + isocitrate [mitochondria] + succinate [cytosol]
   Genes: SLC25A1
   Evidence: PMID 14598172

220. Mitochondrial Carrier (Mc) Tcdb:2.A.29.7.2
   isocitrate [mitochondria] + malate [cytosol] ⇌ isocitrate [cytosol] + malate [mitochondria]
   Genes: SLC25A1
   Evidence: PMID 14598172, 16919238, 17173541, 18406340, 8132483

221. MAR06291
   H+ [cytosol] + isocitrate [cytosol] + malate [mitochondria] → H+ [mitochondria] + isocitrate [mitochondria] + malate [cytosol]
   Genes: SLC25A1
   Evidence: PMID 14598172

222. Mitochondrial Carrier (Mc) Tcdb:2.A.29.7.2
   isocitrate [mitochondria] + succinate [cytosol] ⇌ isocitrate [cytosol] + succinate [mitochondria]
   Genes: SLC25A1
   Evidence: PMID 14598172, 16919238, 17173541, 18406340, 8132483

223. MAR06986
   isocitrate [cytosol] ⇌ isocitrate [peroxisome]

224. Mitochondrial Carrier (Mc) Tcdb:2.A.29.7.2
   isocitrate [mitochondria] + oxalate [cytosol] ⇌ isocitrate [cytosol] + oxalate [mitochondria]
   Genes: SLC25A1
   Evidence: PMID 14598172, 16919238, 17173541, 18406340, 8132483

225. Transport of Isocitrate
   isocitrate [extracellular] ⇌ isocitrate [cytosol]

226. MAR06296
   cis-aconitate [cytosol] + H+ [cytosol] + oxalate [mitochondria] → cis-aconitate [mitochondria] + H+ [mitochondria] + oxalate [cytosol]
   Genes: SLC25A1
   Evidence: PMID 14598172

227. Mitochondrial Carrier (Mc) Tcdb:2.A.29.7.2
   cis-aconitate [mitochondria] + succinate [cytosol] ⇌ cis-aconitate [cytosol] + succinate [mitochondria]
   Genes: SLC25A1
   Evidence: PMID 14598172, 16919238, 17173541, 18406340, 8132483

228. MAR06295
   cis-aconitate [cytosol] + H+ [cytosol] + malate [mitochondria] → cis-aconitate [mitochondria] + H+ [mitochondria] + malate [cytosol]
   Genes: SLC25A1
   Evidence: PMID 14598172

229. Mitochondrial Carrier (Mc) Tcdb:2.A.29.7.2
   cis-aconitate [mitochondria] + malate [cytosol] ⇌ cis-aconitate [cytosol] + malate [mitochondria]
   Genes: SLC25A1
   Evidence: PMID 14598172, 16919238, 17173541, 18406340, 8132483

230. Mitochondrial Carrier (Mc) Tcdb:2.A.29.7.2
   cis-aconitate [mitochondria] + oxalate [cytosol] ⇌ cis-aconitate [cytosol] + oxalate [mitochondria]
   Genes: SLC25A1
   Evidence: PMID 14598172, 16919238, 17173541, 18406340, 8132483

231. Transport of Cis-Aconitate, Extracellular
   cis-aconitate [cytosol] + 3 Na+ [cytosol] ⇌ 3 Na+ [extracellular] + cis-aconitate [extracellular]

232. MAR03949
   malate [mitochondria] + OAA [cytosol] → malate [cytosol] + OAA [mitochondria]

233. MAR04855
   fumarate [cytosol] + malate [mitochondria] ⇌ fumarate [mitochondria] + malate [cytosol]
   Genes: SLC25A11
   Evidence: PMID 14598172, 17173541, 18406340, 10585886, 4424886, 4441366, 5099217, 8329439

234. MAR04854
   fumarate [cytosol] + succinate [mitochondria] ⇌ fumarate [mitochondria] + succinate [cytosol]
   Genes: SLC25A10
   Evidence: PMID 14598172, 17173541, 18406340, 10585886, 4424886, 4441366, 5099217, 8329439

235. MAR06521
   fumarate [cytosol] + thiosulfate [mitochondria] ⇌ fumarate [mitochondria] + thiosulfate [cytosol]
   Genes: SLC25A10

236. MAR08741
   fumarate [cytosol] + sulfite [mitochondria] ⇌ fumarate [mitochondria] + sulfite [cytosol]
   Genes: SLC25A10

237. MAR08742
   fumarate [cytosol] + sulfate [mitochondria] ⇌ fumarate [mitochondria] + sulfate [cytosol]
   Genes: SLC25A10

238. MAR01913
   2 ATP [cytosol] + 2 H2O [cytosol] + sulfate [cytosol] → 2 ADP [cytosol] + 2 H+ [cytosol] + 2 Pi [cytosol] + sulfate [extracellular]
   Evidence: PMID 15297262

239. MAR01914
   HCO3- [cytosol] + sulfate [extracellular] → HCO3- [extracellular] + sulfate [cytosol]
   Genes: SLC26A7 or SLC26A2 or SLC26A1 or SLC26A3 or SLC26A9 or SLC26A11 or SLC26A8
   Evidence: PMID 12759755

240. MAR06069
   HCO3- [cytosol] + lithocholate [extracellular] + S-glutathionyl-2-4-dinitrobenzene [cytosol] ⇌ HCO3- [extracellular] + lithocholate [cytosol] + S-glutathionyl-2-4-dinitrobenzene [extracellular]
   Genes: SLCO1B3 or SLCO1A2
   Evidence: PMID 11076394, 11076396, 14579113

241. MAR06070
   HCO3- [cytosol] + lithocholate [extracellular] + S-glutathionyl-ethacrynic acid [cytosol] ⇌ HCO3- [extracellular] + lithocholate [cytosol] + S-glutathionyl-ethacrynic acid [extracellular]
   Genes: SLCO1B3 or SLCO1A2
   Evidence: PMID 11076394, 11076396, 14579113

242. MAR06072
   HCO3- [cytosol] + S-glutathionyl-2-4-dinitrobenzene [cytosol] + taurolithocholate [extracellular] ⇌ HCO3- [extracellular] + S-glutathionyl-2-4-dinitrobenzene [extracellular] + taurolithocholate [cytosol]
   Genes: SLCO1B3 or SLCO1A2
   Evidence: PMID 11076394, 11076396, 14579113

243. MAR06073
   HCO3- [cytosol] + S-glutathionyl-ethacrynic acid [cytosol] + taurolithocholate [extracellular] ⇌ HCO3- [extracellular] + S-glutathionyl-ethacrynic acid [extracellular] + taurolithocholate [cytosol]
   Genes: SLCO1B3 or SLCO1A2
   Evidence: PMID 11076394, 11076396, 14579113

244. MAR06075
   glycolithocholate [extracellular] + HCO3- [cytosol] + S-glutathionyl-2-4-dinitrobenzene [cytosol] ⇌ glycolithocholate [cytosol] + HCO3- [extracellular] + S-glutathionyl-2-4-dinitrobenzene [extracellular]
   Genes: SLCO1B3 or SLCO1A2
   Evidence: PMID 11076394, 11076396, 14579113

245. MAR06076
   glycolithocholate [extracellular] + HCO3- [cytosol] + S-glutathionyl-ethacrynic acid [cytosol] ⇌ glycolithocholate [cytosol] + HCO3- [extracellular] + S-glutathionyl-ethacrynic acid [extracellular]
   Genes: SLCO1B3 or SLCO1A2
   Evidence: PMID 11076394, 11076396, 14579113

246. MAR06078
   HCO3- [cytosol] + S-glutathionyl-2-4-dinitrobenzene [cytosol] + ursodeoxycholate [extracellular] ⇌ HCO3- [extracellular] + S-glutathionyl-2-4-dinitrobenzene [extracellular] + ursodeoxycholate [cytosol]
   Genes: SLCO1B3 or SLCO1A2
   Evidence: PMID 11076394, 11076396, 14579113

247. MAR06079
   HCO3- [cytosol] + S-glutathionyl-ethacrynic acid [cytosol] + ursodeoxycholate [extracellular] ⇌ HCO3- [extracellular] + S-glutathionyl-ethacrynic acid [extracellular] + ursodeoxycholate [cytosol]
   Genes: SLCO1B3 or SLCO1A2
   Evidence: PMID 11076394, 11076396, 14579113

248. MAR06081
   HCO3- [cytosol] + S-glutathionyl-2-4-dinitrobenzene [cytosol] + tauroursodeoxycholate [extracellular] ⇌ HCO3- [extracellular] + S-glutathionyl-2-4-dinitrobenzene [extracellular] + tauroursodeoxycholate [cytosol]
   Genes: SLCO1B3 or SLCO1A2
   Evidence: PMID 11076394, 11076396, 14579113

249. MAR06082
   HCO3- [cytosol] + S-glutathionyl-ethacrynic acid [cytosol] + tauroursodeoxycholate [extracellular] ⇌ HCO3- [extracellular] + S-glutathionyl-ethacrynic acid [extracellular] + tauroursodeoxycholate [cytosol]
   Genes: SLCO1B3 or SLCO1A2
   Evidence: PMID 11076394, 11076396, 14579113

250. MAR06084
   glycoursodeoxycholate [extracellular] + HCO3- [cytosol] + S-glutathionyl-2-4-dinitrobenzene [cytosol] ⇌ glycoursodeoxycholate [cytosol] + HCO3- [extracellular] + S-glutathionyl-2-4-dinitrobenzene [extracellular]
   Genes: SLCO1B3 or SLCO1A2
   Evidence: PMID 11076394, 11076396, 14579113

251. MAR06085
   glycoursodeoxycholate [extracellular] + HCO3- [cytosol] + S-glutathionyl-ethacrynic acid [cytosol] ⇌ glycoursodeoxycholate [cytosol] + HCO3- [extracellular] + S-glutathionyl-ethacrynic acid [extracellular]
   Genes: SLCO1B3 or SLCO1A2
   Evidence: PMID 11076394, 11076396, 14579113

252. MAR06087
   HCO3- [cytosol] + S-glutathionyl-2-4-dinitrobenzene [cytosol] + sulfoglycolithocholate [extracellular] ⇌ HCO3- [extracellular] + S-glutathionyl-2-4-dinitrobenzene [extracellular] + sulfoglycolithocholate [cytosol]
   Genes: SLCO1B3 or SLCO1A2
   Evidence: PMID 11076394, 11076396, 14579113

253. MAR06088
   HCO3- [cytosol] + S-glutathionyl-ethacrynic acid [cytosol] + sulfoglycolithocholate [extracellular] ⇌ HCO3- [extracellular] + S-glutathionyl-ethacrynic acid [extracellular] + sulfoglycolithocholate [cytosol]
   Genes: SLCO1B3 or SLCO1A2
   Evidence: PMID 11076394, 11076396, 14579113

254. MAR06090
   HCO3- [cytosol] + S-glutathionyl-2-4-dinitrobenzene [cytosol] + sulfotaurolithocholate [extracellular] ⇌ HCO3- [extracellular] + S-glutathionyl-2-4-dinitrobenzene [extracellular] + sulfotaurolithocholate [cytosol]
   Genes: SLCO1B3 or SLCO1A2
   Evidence: PMID 11076394, 11076396, 14579113

255. MAR06091
   HCO3- [cytosol] + S-glutathionyl-ethacrynic acid [cytosol] + sulfotaurolithocholate [extracellular] ⇌ HCO3- [extracellular] + S-glutathionyl-ethacrynic acid [extracellular] + sulfotaurolithocholate [cytosol]
   Genes: SLCO1B3 or SLCO1A2
   Evidence: PMID 11076394, 11076396, 14579113

256. MAR06093
   HCO3- [cytosol] + S-glutathionyl-2-4-dinitrobenzene [cytosol] + sulfochenodeoxycholate [extracellular] ⇌ HCO3- [extracellular] + S-glutathionyl-2-4-dinitrobenzene [extracellular] + sulfochenodeoxycholate [cytosol]
   Genes: SLCO1B3 or SLCO1A2
   Evidence: PMID 11076394, 11076396, 14579113

257. MAR06094
   HCO3- [cytosol] + S-glutathionyl-ethacrynic acid [cytosol] + sulfochenodeoxycholate [extracellular] ⇌ HCO3- [extracellular] + S-glutathionyl-ethacrynic acid [extracellular] + sulfochenodeoxycholate [cytosol]
   Genes: SLCO1B3 or SLCO1A2
   Evidence: PMID 11076394, 11076396, 14579113

258. MAR06111
   glutathionyl-leukotriene C4 [cytosol] + HCO3- [cytosol] + thyroxine [extracellular] ⇌ glutathionyl-leukotriene C4 [extracellular] + HCO3- [extracellular] + thyroxine [cytosol]
   Genes: SLCO1B3 or SLCO1A2
   Evidence: PMID 14579113, 11076396

259. MAR06114
   glutathionyl-leukotriene C4 [cytosol] + HCO3- [cytosol] + triiodothyronine [extracellular] ⇌ glutathionyl-leukotriene C4 [extracellular] + HCO3- [extracellular] + triiodothyronine [cytosol]
   Genes: SLCO1B3 or SLCO1A2
   Evidence: PMID 14579113, 11076396

260. MAR06117
   glutathionyl-leukotriene C4 [cytosol] + HCO3- [cytosol] + reverse triiodthyronine [extracellular] ⇌ glutathionyl-leukotriene C4 [extracellular] + HCO3- [extracellular] + reverse triiodthyronine [cytosol]
   Genes: SLCO1B3 or SLCO1A2
   Evidence: PMID 14579113, 11076396

261. MAR06120
   glutathionyl-leukotriene C4 [cytosol] + HCO3- [cytosol] + prostaglandin E2 [extracellular] ⇌ glutathionyl-leukotriene C4 [extracellular] + HCO3- [extracellular] + prostaglandin E2 [cytosol]
   Genes: SLCO1B3 or SLCO1A2
   Evidence: PMID 14579113, 11076396

262. MAR06112
   HCO3- [cytosol] + S-glutathionyl-2-4-dinitrobenzene [cytosol] + thyroxine [extracellular] ⇌ HCO3- [extracellular] + S-glutathionyl-2-4-dinitrobenzene [extracellular] + thyroxine [cytosol]
   Genes: SLCO1B3 or SLCO1A2
   Evidence: PMID 14579113, 11076396

263. MAR06113
   HCO3- [cytosol] + S-glutathionyl-ethacrynic acid [cytosol] + thyroxine [extracellular] ⇌ HCO3- [extracellular] + S-glutathionyl-ethacrynic acid [extracellular] + thyroxine [cytosol]
   Genes: SLCO1B3 or SLCO1A2
   Evidence: PMID 14579113, 11076396

264. MAR06115
   HCO3- [cytosol] + S-glutathionyl-2-4-dinitrobenzene [cytosol] + triiodothyronine [extracellular] ⇌ HCO3- [extracellular] + S-glutathionyl-2-4-dinitrobenzene [extracellular] + triiodothyronine [cytosol]
   Genes: SLCO1B3 or SLCO1A2
   Evidence: PMID 14579113, 11076396

265. MAR06116
   HCO3- [cytosol] + S-glutathionyl-ethacrynic acid [cytosol] + triiodothyronine [extracellular] ⇌ HCO3- [extracellular] + S-glutathionyl-ethacrynic acid [extracellular] + triiodothyronine [cytosol]
   Genes: SLCO1B3 or SLCO1A2
   Evidence: PMID 14579113, 11076396

266. MAR06118
   HCO3- [cytosol] + reverse triiodthyronine [extracellular] + S-glutathionyl-2-4-dinitrobenzene [cytosol] ⇌ HCO3- [extracellular] + reverse triiodthyronine [cytosol] + S-glutathionyl-2-4-dinitrobenzene [extracellular]
   Genes: SLCO1B3 or SLCO1A2
   Evidence: PMID 14579113, 11076396

267. MAR06119
   HCO3- [cytosol] + reverse triiodthyronine [extracellular] + S-glutathionyl-ethacrynic acid [cytosol] ⇌ HCO3- [extracellular] + reverse triiodthyronine [cytosol] + S-glutathionyl-ethacrynic acid [extracellular]
   Genes: SLCO1B3 or SLCO1A2
   Evidence: PMID 14579113, 11076396

268. MAR06121
   HCO3- [cytosol] + prostaglandin E2 [extracellular] + S-glutathionyl-2-4-dinitrobenzene [cytosol] ⇌ HCO3- [extracellular] + prostaglandin E2 [cytosol] + S-glutathionyl-2-4-dinitrobenzene [extracellular]
   Genes: SLCO1B3 or SLCO1A2
   Evidence: PMID 14579113, 11076396

269. MAR06122
   HCO3- [cytosol] + prostaglandin E2 [extracellular] + S-glutathionyl-ethacrynic acid [cytosol] ⇌ HCO3- [extracellular] + prostaglandin E2 [cytosol] + S-glutathionyl-ethacrynic acid [extracellular]
   Genes: SLCO1B3 or SLCO1A2
   Evidence: PMID 14579113, 11076396

270. MAR06219
   GSH [cytosol] + HCO3- [cytosol] + LTD4 [extracellular] ⇌ GSH [extracellular] + HCO3- [extracellular] + LTD4 [cytosol]
   Genes: SLCO2A1
   Evidence: PMID 11076394, 11076396, 14579113

271. MAR06220
   20-hydroxy-arachidonate [cytosol] + GSH [extracellular] + HCO3- [extracellular] ⇌ 20-hydroxy-arachidonate [extracellular] + GSH [cytosol] + HCO3- [cytosol]
   Genes: SLCO2A1
   Evidence: PMID 11076394, 11076396, 14579113

272. MAR06252
   20-hydroxy-arachidonate [cytosol] ⇌ 20-hydroxy-arachidonate [extracellular]
   Evidence: PMID 12883891, 12856180, 11023036, 1554704, 18021224, 4553030, 793184, 8725559, 8781017, 12739169

273. MAR08771
   ATP [cytosol] + GSH [cytosol] + H2O [cytosol] → ADP [cytosol] + GSH [mitochondria] + H+ [cytosol] + Pi [cytosol]

274. MAR05442
   ATP [cytosol] + GSH [cytosol] + H2O [cytosol] → ADP [cytosol] + GSH [extracellular] + H+ [cytosol] + Pi [cytosol]
   Genes: ABCC5

275. MAR06221
   GSH [cytosol] + HCO3- [cytosol] + leukotriene A4 [extracellular] ⇌ GSH [extracellular] + HCO3- [extracellular] + leukotriene A4 [cytosol]
   Genes: SLCO2A1
   Evidence: PMID 11076394, 11076396, 14579113

276. MAR06222
   GSH [cytosol] + HCO3- [cytosol] + leukotriene B4 [extracellular] ⇌ GSH [extracellular] + HCO3- [extracellular] + leukotriene B4 [cytosol]
   Genes: SLCO2A1
   Evidence: PMID 11076394, 11076396, 14579113

277. MAR06223
   GSH [cytosol] + HCO3- [cytosol] + leukotriene F4 [extracellular] ⇌ GSH [extracellular] + HCO3- [extracellular] + leukotriene F4 [cytosol]
   Genes: SLCO2A1
   Evidence: PMID 11076394, 11076396, 14579113

278. MAR06224
   GSH [cytosol] + HCO3- [cytosol] + prostaglandin A1 [extracellular] ⇌ GSH [extracellular] + HCO3- [extracellular] + prostaglandin A1 [cytosol]
   Genes: SLCO2A1
   Evidence: PMID 11076394, 11076396, 14579113

279. MAR06225
   GSH [cytosol] + HCO3- [cytosol] + prostaglandin A2 [extracellular] ⇌ GSH [extracellular] + HCO3- [extracellular] + prostaglandin A2 [cytosol]
   Genes: SLCO2A1
   Evidence: PMID 11076394, 11076396, 14579113

280. MAR06226
   GSH [cytosol] + HCO3- [cytosol] + prostaglandin B1 [extracellular] ⇌ GSH [extracellular] + HCO3- [extracellular] + prostaglandin B1 [cytosol]
   Genes: SLCO2A1
   Evidence: PMID 11076394, 11076396, 14579113

281. MAR06227
   GSH [cytosol] + HCO3- [cytosol] + prostaglandin B2 [extracellular] ⇌ GSH [extracellular] + HCO3- [extracellular] + prostaglandin B2 [cytosol]
   Genes: SLCO2A1
   Evidence: PMID 11076394, 11076396, 14579113

282. MAR06228
   GSH [cytosol] + HCO3- [cytosol] + prostaglandin C1 [extracellular] ⇌ GSH [extracellular] + HCO3- [extracellular] + prostaglandin C1 [cytosol]
   Genes: SLCO2A1
   Evidence: PMID 11076394, 11076396, 14579113

283. MAR06229
   GSH [cytosol] + HCO3- [cytosol] + prostaglandin C2 [extracellular] ⇌ GSH [extracellular] + HCO3- [extracellular] + prostaglandin C2 [cytosol]
   Genes: SLCO2A1
   Evidence: PMID 11076394, 11076396, 14579113

284. MAR06230
   GSH [cytosol] + HCO3- [cytosol] + prostaglandin D1 [extracellular] ⇌ GSH [extracellular] + HCO3- [extracellular] + prostaglandin D1 [cytosol]
   Genes: SLCO2A1
   Evidence: PMID 11076394, 11076396, 14579113

285. MAR06231
   GSH [cytosol] + HCO3- [cytosol] + prostaglandin D2 [extracellular] ⇌ GSH [extracellular] + HCO3- [extracellular] + prostaglandin D2 [cytosol]
   Genes: SLCO2A1
   Evidence: PMID 11076394, 11076396, 14579113

286. MAR06232
   GSH [cytosol] + HCO3- [cytosol] + prostaglandin D3 [extracellular] ⇌ GSH [extracellular] + HCO3- [extracellular] + prostaglandin D3 [cytosol]
   Genes: SLCO2A1
   Evidence: PMID 11076394, 11076396, 14579113

287. MAR06233
   GSH [cytosol] + HCO3- [cytosol] + prostaglandin E1 [extracellular] ⇌ GSH [extracellular] + HCO3- [extracellular] + prostaglandin E1 [cytosol]
   Genes: SLCO2A1
   Evidence: PMID 11076394, 11076396, 14579113

288. MAR06234
   GSH [cytosol] + HCO3- [cytosol] + prostaglandin E3 [extracellular] ⇌ GSH [extracellular] + HCO3- [extracellular] + prostaglandin E3 [cytosol]
   Genes: SLCO2A1
   Evidence: PMID 11076394, 11076396, 14579113

289. MAR06235
   GSH [cytosol] + HCO3- [cytosol] + prostaglandin F1alpha [extracellular] ⇌ GSH [extracellular] + HCO3- [extracellular] + prostaglandin F1alpha [cytosol]
   Genes: SLCO2A1
   Evidence: PMID 11076394, 11076396, 14579113

290. MAR06236
   GSH [cytosol] + HCO3- [cytosol] + prostaglandin F2alpha [extracellular] ⇌ GSH [extracellular] + HCO3- [extracellular] + prostaglandin F2alpha [cytosol]
   Genes: SLCO2A1
   Evidence: PMID 11076394, 11076396, 14579113

291. MAR06237
   GSH [cytosol] + HCO3- [cytosol] + prostaglandin F2beta [extracellular] ⇌ GSH [extracellular] + HCO3- [extracellular] + prostaglandin F2beta [cytosol]
   Genes: SLCO2A1
   Evidence: PMID 11076394, 11076396, 14579113

292. MAR06238
   GSH [cytosol] + HCO3- [cytosol] + prostaglandin G2 [extracellular] ⇌ GSH [extracellular] + HCO3- [extracellular] + prostaglandin G2 [cytosol]
   Genes: SLCO2A1
   Evidence: PMID 11076394, 11076396, 14579113

293. MAR06239
   GSH [cytosol] + HCO3- [cytosol] + prostaglandin H2 [extracellular] ⇌ GSH [extracellular] + HCO3- [extracellular] + prostaglandin H2 [cytosol]
   Genes: SLCO2A1
   Evidence: PMID 11076394, 11076396, 14579113

294. MAR06240
   GSH [cytosol] + HCO3- [cytosol] + prostaglandin I2 [extracellular] ⇌ GSH [extracellular] + HCO3- [extracellular] + prostaglandin I2 [cytosol]
   Genes: SLCO2A1
   Evidence: PMID 11076394, 11076396, 14579113

295. Resistance-Nodulation-Cell Division (Rnd) Tcdb:2.A.60.1.2
   GSH [cytosol] + HCO3- [cytosol] + 10-HETE [extracellular] ⇌ 10-HETE [cytosol] + GSH [extracellular] + HCO3- [extracellular]
   Genes: SLCO2A1
   Evidence: PMID 11076394, 11076396, 14579113

296. Organic Anion Transporter 5 Utilized Transport
   10-HETE [extracellular] ⇌ 10-HETE [cytosol]
   Genes: SLC22A10
   Evidence: PMID 11023036, 12739169, 12856180, 12883891, 1554704, 18021224, 4553030, 793184, 8725559, 8781017

297. Transport of W-Hydroxyl Arachidonic Acid, Active Transport
   10-HETE [cytosol] + ATP [cytosol] + H2O [cytosol] → ADP [cytosol] + H+ [cytosol] + Pi [cytosol] + 10-HETE [extracellular]
   Evidence: PMID 24653705, 9831619, 5555776, 23104810

298. Transport of W-Hydroxyl Arachidonic Acid, Diffusion
   10-HETE [cytosol] ⇌ 10-HETE [extracellular]

299. Transport of Phosphoenolpyruvate, EC 1.5.1.2
   HCO3- [extracellular] + PEP [cytosol] ⇌ HCO3- [cytosol] + PEP [extracellular]

300. MAR01878
   HCO3- [cytosol] + taurocholate [extracellular] → HCO3- [extracellular] + taurocholate [cytosol]
   Genes: SLCO4A1 or SLCO1A2 or SLCO1B3

301. Folate Transport by OATP
   folate [extracellular] + HCO3- [cytosol] ⇌ folate [cytosol] + HCO3- [extracellular]
   Genes: SLCO1A2

302. Folate Transport by Oats
   folate [extracellular] + sulfate [cytosol] ⇌ folate [cytosol] + sulfate [extracellular]
   Genes: SLC22A7 or SLC22A8 or SLC22A11

303. MAR04946
   2 HCO3- [cytosol] + sulfate [extracellular] → 2 HCO3- [extracellular] + sulfate [cytosol]
   Genes: SLC26A7 or SLC26A2 or SLC26A1 or SLC26A3 or SLC26A9 or SLC26A11 or SLC26A8
   Evidence: PMID 12759755

304. Transport of Deoxycholate, Antiport with Bicarbonate
   3alpha,12alpha-dihydroxy-5beta-cholanate [cytosol] + HCO3- [extracellular] ⇌ HCO3- [cytosol] + 3alpha,12alpha-dihydroxy-5beta-cholanate [extracellular]
   Evidence: PMID 9334206

305. MAR05432
   HCO3- [cytosol] + Na+ [cytosol] → HCO3- [extracellular] + Na+ [extracellular]
   Genes: SLC4A7

306. Transport of Taurodeoxycholate, Antiport with Bicarbonate
   HCO3- [extracellular] + taurodeoxycholate [cytosol] ⇌ HCO3- [cytosol] + taurodeoxycholate [extracellular]
   Evidence: PMID 9334206

307. MAR05448
   HCO3- [cytosol] + 2 Na+ [cytosol] → HCO3- [extracellular] + 2 Na+ [extracellular]
   Genes: SLC4A5 or SLC4A4
   Evidence: PMID 14722772

308. Transport of 5Beta-Cholestane-3Alpha, 7Alpha, 12Alpha, 24S, 25-Pentol, Atiport with Bicarbonate
   HCO3- [extracellular] + 5beta-cholestane-3alpha,7alpha,12alpha,24s,25-pentol [cytosol] ⇌ HCO3- [cytosol] + 5beta-cholestane-3alpha,7alpha,12alpha,24s,25-pentol [extracellular]
   Evidence: PMID 9334206

309. MAR06096
   HCO3- [cytosol] + thyroxine [extracellular] → HCO3- [extracellular] + thyroxine [cytosol]
   Genes: SLCO1C1 or SLCO1A2 or SLCO4A1

310. Malonate Transport, Antiport with Bicarbonate
   HCO3- [extracellular] + malonate [cytosol] ⇌ HCO3- [cytosol] + malonate [extracellular]
   Evidence: PMID 3627105

311. MAR06098
   HCO3- [cytosol] + triiodothyronine [extracellular] → HCO3- [extracellular] + triiodothyronine [cytosol]
   Genes: SLCO1B3 or SLCO1C1 or SLCO1A2 or SLCO4A1

312. 12-Dehydrocholic acid transport via bicarbonate countertransport
   HCO3- [cytosol] + 12-Dehydrocholic acid; 12-Oxodeoxycholic acid; 12oxo-3alpha,7alpha-Dihydroxy-5beta-cholan-24-oic acid [extracellular] ⇌ HCO3- [extracellular] + 12-Dehydrocholic acid; 12-Oxodeoxycholic acid; 12oxo-3alpha,7alpha-Dihydroxy-5beta-cholan-24-oic acid [cytosol]
   Genes: (SLC51B and SLC51A) or SLCO1B3
   Evidence: PMID 25210150, 26579438

313. 12-Dehydrocholic acid ABC bile acid transporter
   ATP [cytosol] + H2O [cytosol] + 12-Dehydrocholic acid; 12-Oxodeoxycholic acid; 12oxo-3alpha,7alpha-Dihydroxy-5beta-cholan-24-oic acid [cytosol] → ADP [cytosol] + H+ [cytosol] + Pi [cytosol] + 12-Dehydrocholic acid; 12-Oxodeoxycholic acid; 12oxo-3alpha,7alpha-Dihydroxy-5beta-cholan-24-oic acid [extracellular]
   Genes: ABCC3 or ABCC2 or ABCB11 or ABCC4
   Evidence: PMID 25210150, 26579438, 23506869

314. 12-Dehydrocholic acid transport via sodium cotransport
   2 Na+ [extracellular] + 12-Dehydrocholic acid; 12-Oxodeoxycholic acid; 12oxo-3alpha,7alpha-Dihydroxy-5beta-cholan-24-oic acid [extracellular] → 2 Na+ [cytosol] + 12-Dehydrocholic acid; 12-Oxodeoxycholic acid; 12oxo-3alpha,7alpha-Dihydroxy-5beta-cholan-24-oic acid [cytosol]
   Genes: SLC10A2 or SLC10A1
   Evidence: PMID 25210150, 26579438

315. 3-Dehydrochenodeoxycholic acid transport via bicarbonate countertransport
   HCO3- [cytosol] + 3-Dehydrochenodeoxychollyc acid; 7oxo-3alpha-hydroxy-5beta-cholan-24-oic acid [extracellular] ⇌ HCO3- [extracellular] + 3-Dehydrochenodeoxychollyc acid; 7oxo-3alpha-hydroxy-5beta-cholan-24-oic acid [cytosol]
   Genes: (SLC51B and SLC51A) or SLCO1B3
   Evidence: PMID 25210150, 26579438

316. 3-Dehydrocholic acid  transport via bicarbonate countertransport
   HCO3- [cytosol] + 3-Dehydrocholic acid; 3oxo-7alpha,12alpha-Dihydroxy-5beta-cholan-24-oic acid [extracellular] ⇌ HCO3- [extracellular] + 3-Dehydrocholic acid; 3oxo-7alpha,12alpha-Dihydroxy-5beta-cholan-24-oic acid [cytosol]
   Genes: (SLC51B and SLC51A) or SLCO1B3
   Evidence: PMID 25210150, 26579438

317. 3-dehydro-deoxycholic acid transport via bicarbonate countertransport
   HCO3- [cytosol] + 3-dehydro-Deoxycholate [extracellular] ⇌ HCO3- [extracellular] + 3-dehydro-Deoxycholate [cytosol]
   Genes: (SLC51B and SLC51A) or SLCO1B3
   Evidence: PMID 25210150, 26579438

318. 3-dehydro-lithocholic acid transport via bicarbonate countertransport
   HCO3- [cytosol] + 3-dehydro-Lithocholate [extracellular] ⇌ HCO3- [extracellular] + 3-dehydro-Lithocholate [cytosol]
   Genes: (SLC51B and SLC51A) or SLCO1B3
   Evidence: PMID 25210150, 26579438

319. 7-Dehydrochenodeoxycholic acid transport via bicarbonate countertransport
   HCO3- [cytosol] + 7-Dehydrochenodeoxycholic acid; 7oxo-3alpha-hydroxy-5beta-cholan-24-oic acid [extracellular] ⇌ HCO3- [extracellular] + 7-Dehydrochenodeoxycholic acid; 7oxo-3alpha-hydroxy-5beta-cholan-24-oic acid [cytosol]
   Genes: (SLC51B and SLC51A) or SLCO1B3
   Evidence: PMID 25210150, 26579438

320. 7-Dehydrocholic acid transport via bicarbonate countertransport
   HCO3- [cytosol] + 7-Dehydrocholic acid; 7-Oxodeoxycholic acid; 7oxo-3alpha,12alpha-Dihydroxy-5beta-cholan-24-oic acid [extracellular] ⇌ HCO3- [extracellular] + 7-Dehydrocholic acid; 7-Oxodeoxycholic acid; 7oxo-3alpha,12alpha-Dihydroxy-5beta-cholan-24-oic acid [cytosol]
   Genes: (SLC51B and SLC51A) or SLCO1B3
   Evidence: PMID 25210150, 26579438

321. Cholic acid 3-sulfate transport via bicarbonate countertransport
   HCO3- [cytosol] + Cholic acid 3-sulfate [extracellular] ⇌ HCO3- [extracellular] + Cholic acid 3-sulfate [cytosol]
   Genes: SLCO1B3
   Evidence: PMID 19131563

322. Chenodeoxycholic acid 3-sulfate transport via bicarbonate countertransport
   HCO3- [cytosol] + sulfochenodeoxycholate [extracellular] ⇌ HCO3- [extracellular] + sulfochenodeoxycholate [cytosol]
   Genes: SLCO1B3
   Evidence: PMID 19131563

323. Coprostanol transport via bicarbonate countertransport
   HCO3- [cytosol] + Coprostanol [extracellular] ⇌ HCO3- [extracellular] + Coprostanol [cytosol]
   Genes: (SLC51B and SLC51A) or SLCO1B3
   Evidence: PMID 25210150, 26579438

324. Deoxycholic acid 3-sulfate transport via bicarbonate countertransport
   HCO3- [cytosol] + Deoxycholic acid 3-sulfate [extracellular] ⇌ HCO3- [extracellular] + Deoxycholic acid 3-sulfate [cytosol]
   Genes: SLCO1B3
   Evidence: PMID 19131563

325. Glycocholic acid 3-sulfate transport via bicarbonate countertransport
   HCO3- [cytosol] + Glycocholic acid 3-sulfate [extracellular] ⇌ HCO3- [extracellular] + Glycocholic acid 3-sulfate [cytosol]
   Genes: SLCO1B3
   Evidence: PMID 19131563

326. Glycochenodeoxycholic acid 3-sulfate via bicarbonate countertransport
   HCO3- [cytosol] + Glycochenodeoxycholic acid 3-sulfate [extracellular] ⇌ HCO3- [extracellular] + Glycochenodeoxycholic acid 3-sulfate [cytosol]
   Genes: SLCO1B3
   Evidence: PMID 19131563

327. Glycodeoxycholic acid 3-sulfate via bicarbonate countertransport
   HCO3- [cytosol] + Glycodeoxycholic acid 3-sulfate [extracellular] ⇌ HCO3- [extracellular] + Glycodeoxycholic acid 3-sulfate [cytosol]
   Genes: SLCO1B3
   Evidence: PMID 19131563

328. Glycoursodeoxycholic acid 3-sulfate via bicarbonate countertransport
   HCO3- [cytosol] + Glycoursodeoxycholic acid 3-sulfate [extracellular] ⇌ HCO3- [extracellular] + Glycoursodeoxycholic acid 3-sulfate [cytosol]
   Genes: SLCO1B3
   Evidence: PMID 19131563

329. hyocholic acid transport via bicarbonate countertransport
   HCO3- [cytosol] + Hyocholic acid; gamma-Muricholate [extracellular] ⇌ HCO3- [extracellular] + Hyocholic acid; gamma-Muricholate [cytosol]
   Genes: (SLC51B and SLC51A) or SLCO1B3
   Evidence: PMID 25210150, 26579438

330. Isochenodeoxycholic acid transport via bicarbonate countertransport
   HCO3- [cytosol] + Isochenodeoxycholic acid; 3beta,7alpha-Dihydroxy-5beta-cholanic acid [extracellular] ⇌ HCO3- [extracellular] + Isochenodeoxycholic acid; 3beta,7alpha-Dihydroxy-5beta-cholanic acid [cytosol]
   Genes: (SLC51B and SLC51A) or SLCO1B3
   Evidence: PMID 25210150, 26579438

331. Isocholic acid transport via bicarbonate countertransport
   HCO3- [cytosol] + Isochenodeoxycholic acid; 3beta,7alpha,12alpha-Trihydroxy-5beta-cholanic acid [extracellular] ⇌ HCO3- [extracellular] + Isochenodeoxycholic acid; 3beta,7alpha,12alpha-Trihydroxy-5beta-cholanic acid [cytosol]
   Genes: (SLC51B and SLC51A) or SLCO1B3
   Evidence: PMID 25210150, 26579438

332. Lithocholic acid 3-sulfate transport via bicarbonate countertransport
   HCO3- [cytosol] + Lithocholic acid 3-sulfate [extracellular] ⇌ HCO3- [extracellular] + Lithocholic acid 3-sulfate [cytosol]
   Genes: SLCO1B3
   Evidence: PMID 19131563

333. Taurocholic acid 3-sulfate transport via bicarbonate countertransport
   HCO3- [cytosol] + Taurocholic acid 3-sulfate [extracellular] ⇌ HCO3- [extracellular] + Taurocholic acid 3-sulfate [cytosol]
   Genes: SLCO1B3
   Evidence: PMID 19131563

334. Taurochenodeoxycholic acid 3-sulfate transport via bicarbonate countertransport
   HCO3- [cytosol] + Taurochenodeoxycholic acid 3-sulfate [extracellular] ⇌ HCO3- [extracellular] + Taurochenodeoxycholic acid 3-sulfate [cytosol]
   Genes: SLCO1B3
   Evidence: PMID 19131563

335. Taurodeoxycholic acid 3-sulfate transport via bicarbonate countertransport
   HCO3- [cytosol] + Taurodeoxycholic acid 3-sulfate [extracellular] ⇌ HCO3- [extracellular] + Taurodeoxycholic acid 3-sulfate [cytosol]
   Genes: SLCO1B3
   Evidence: PMID 19131563

336. taurohyocholic acid transport via bicarbonate countertransport
   HCO3- [cytosol] + Taurohyocholic acid; N-(3alpha,6alpha,7alpha-Trihydroxy-5beta-cholan-24-oyl)taurine [extracellular] ⇌ HCO3- [extracellular] + Taurohyocholic acid; N-(3alpha,6alpha,7alpha-Trihydroxy-5beta-cholan-24-oyl)taurine [cytosol]
   Genes: (SLC51B and SLC51A) or SLCO1B3
   Evidence: PMID 25210150, 26579438

337. Tauroursodeoxycholic acid 3-sulfate transport via bicarbonate countertransport
   HCO3- [cytosol] + Tauroursodeoxycholic acid 3-sulfate [extracellular] ⇌ HCO3- [extracellular] + Tauroursodeoxycholic acid 3-sulfate [cytosol]
   Genes: SLCO1B3
   Evidence: PMID 19131563

338. Ursocholic acid transport via bicarbonate countertransport
   HCO3- [cytosol] + Ursocholic acid; 3alpha,7beta,12alpha-Trihydroxy-5beta-cholan-24-oic acid; 3alpha,7beta,12alpha-Trihydroxy-5beta-cholanic acid; 7beta-Hydroxyisocholic acid; 7-Epicholic acid [extracellular] ⇌ HCO3- [extracellular] + Ursocholic acid; 3alpha,7beta,12alpha-Trihydroxy-5beta-cholan-24-oic acid; 3alpha,7beta,12alpha-Trihydroxy-5beta-cholanic acid; 7beta-Hydroxyisocholic acid; 7-Epicholic acid [cytosol]
   Genes: (SLC51B and SLC51A) or SLCO1B3
   Evidence: PMID 25210150, 26579438

339. Ursodeoxycholic acid 3-sulfate transport via bicarbonate countertransport
   HCO3- [cytosol] + Ursodeoxycholic acid 3-sulfate [extracellular] ⇌ HCO3- [extracellular] + Ursodeoxycholic acid 3-sulfate [cytosol]
   Genes: SLCO1B3
   Evidence: PMID 19131563

340. Ursodeoxycholic acid transport via bicarbonate countertransport
   HCO3- [cytosol] + ursodeoxycholate [extracellular] ⇌ HCO3- [extracellular] + ursodeoxycholate [cytosol]
   Genes: (SLC51B and SLC51A) or SLCO1B3
   Evidence: PMID 25210150, 26579438